Phenylalanine, tyrosine and tryptophan biosynthesis in Mageeibacillus indolicus UPII9-5
Subsystem of KBase model GCF_000025225.2, a genome-scale metabolic model of Mageeibacillus indolicus UPII9-5. It holds 8 reactions.
The model file names no subsystems; reactions are grouped by the subsystem or pathway that their identifiers have in BiGG, VMH, KEGG or MetaCyc, so a group may be only a fragment of its pathway.

reaction | equation | compartment | EC | gene rule | PMID
N-(5-Phospho-D-ribosyl)anthranilate:pyrophosphate phosphoribosyl-transferase | Anthranilate + PRPP → PPi + H+ + N-5-phosphoribosyl-anthranilate | cytosol | 2.4.2.18 | - | -
N-(5-Phospho-beta-D-ribosyl)anthranilate ketol-isomerase | N-5-phosphoribosyl-anthranilate → 1-(2-carboxyphenylamino)-1-deoxyribulose 5-phosphate | cytosol | 5.3.1.24 | - | -
1-(2-Carboxyphenylamino)-1-deoxy-D-ribulose-5-phosphate carboxy-lyase(cyclizing) | H+ + 1-(2-carboxyphenylamino)-1-deoxyribulose 5-phosphate → H2O + CO2 + Indoleglycerol phosphate | cytosol | 4.1.1.48 | - | -
(1S,2R)-1-C-(indol-3-yl)glycerol 3-phosphate D-glyceraldehyde-3-phosphate-lyase | Indoleglycerol phosphate → Glyceraldehyde3-phosphate + indol | cytosol | 4.1.2.8, 4.2.1.20 | - | -
Phosphoenolpyruvate:D-erythrose-4-phosphate C-(1-carboxyvinyl)transferase (phosphate hydrolysing, 2-carboxy-2-oxoethyl-forming) | H2O + Phosphoenolpyruvate + D-Erythrose4-phosphate → Phosphate + DAHP | cytosol | 2.5.1.54, 4.1.2.15 | - | -
2-Dehydro-3-deoxy-D-arabino-heptonate 7-phosphate phosphate-lyase (cyclyzing) | DAHP → Phosphate + 5-Dehydroquinate | cytosol | 4.2.3.4 | - | -
3-Dehydroquinate hydro-lyase | 5-Dehydroquinate → H2O + 3-Dehydroshikimate | cytosol | 4.2.1.10 | - | -
3-Dehydroshikimate hydro-lyase | 3-Dehydroshikimate → H2O + Protocatechuate | cytosol | 4.2.1.118 | - | -